Mismatch repair - Corynebacterium diphtheriae INCA 402
KEGG pathway cdh03430
Organism: Corynebacterium diphtheriae INCA 402 (Prokaryotes > Bacteria > Actinomycetota > Corynebacterium)
Derived from the reference map by orthology, which does not show that the pathway is active here.
Class: Genetic Information Processing > Replication and repair

DNA mismatch repair (MMR) is a highly conserved biological pathway that plays a key role in maintaining genomic stability. MMR corrects DNA mismatches generated during DNA replication, thereby preventing mutations from becoming permanent in dividing cells. MMR also suppresses homologous recombination and was recently shown to play a role in DNA damage signaling. Defects in MMR are associated with genome-wide instability, predisposition to certain types of cancer including HNPCC, resistance to certain chemotherapeutic agents, and abnormalities in meiosis and sterility in mammalian systems. The Escherichia coli MMR pathway has been extensively studied and is well characterized. In E. coli, the mismatch-activated MutS-MutL-ATP complex licenses MutH to incise the nearest unmethylated GATC sequence. UvrD and an exonuclease generate a gap. This gap is filled by pol III and DNA ligase. The GATC sites are then methylated by Dam. Several human MMR proteins have been identified based on their homology to E. coli MMR proteins. These include human homologs of MutS and MutL. Although E. coli MutS and MutL proteins are homodimers, human MutS and MutL homologs are heterodimers. The role of hemimethylated dGATC sites as a signal for strand discrimination is not conserved from E. coli to human. Human MMR is presumed to be nick-directed in vivo, and is thought to discriminate daughter and template strands using a strand-specific nick.

Genes:
* CDB402_0633: DNA helicase II / ATP-dependent DNA helicase PcrA [K03657; EC 5.6.2.4]
* uvrD (CDB402_0636): putative DNA helicase II [K03657; EC 5.6.2.4]
* pcrA (CDB402_0722): putative ATP-dependent DNA helicase II [K03657; EC 5.6.2.4]
* xseA (CDB402_0820): exodeoxyribonuclease VII large subunit [K03601; EC 3.1.11.6]
* xseB (CDB402_0819): exodeoxyribonuclease VII small subunit [K03602; EC 3.1.11.6]
* CDB402_1692: putative single-strand binding protein [K03111]
* ssb1 (CDB402_2135): single-stranded DNA-binding protein [K03111]
* dnaE (CDB402_1484): DNA polymerase III subunit alpha [K02337; EC 2.7.7.7]
* dnaN (CDB402_0002): DNA polymerase III subunit beta [K02338; EC 2.7.7.7]
* dnaX (CDB402_0176): DNA polymerase III subunits gamma and tau [K02343; EC 2.7.7.7]
* CDB402_1657: DNA polymerase III, delta subunit [K02340; EC 2.7.7.7]
* CDB402_0255: DNA polymerase III delta prime subunit [K02341; EC 2.7.7.7]
* CDB402_0182: DNA polymerase III subunit epsilon [K02342; EC 2.7.7.7]
* CDB402_0952: DNA polymerase III subunit epsilon [K02342; EC 2.7.7.7]
* CDB402_1477: putative DNA polymerase III epsilon subunit [K02342; EC 2.7.7.7]
* lig (CDB402_0953): DNA ligase [K01972; EC 6.5.1.2]
